One subsystem of AGORA2 Salmonella enterica subsp enterica serovar Newport str JS09102, a genome-scale metabolic model of Salmonella enterica subsp enterica serovar Newport str JS09102, version 2.01: 3 reactions and 8 genes.

reaction | equation | compartment | EC | gene rule | PMID
3-Sulfoalanine Carboxy-Lyase | L-cysteate(1-) + proton → Carbon dioxide + Taurine | cytosol | 4.1.1.15, 4.1.1.29 | WP_001748735.1 or WP_001278580.1 | -
L-arginine:taurine amidinotransferase | L-arginine + Taurine ⇌ Ornithine + Taurocyamine | cytosol | - | G209_RS40970 or G209_RS47740 or WP_001072436.1 or G209_RS38015 or WP_000130175.1 | -
Hypotaurine:NAD+ Oxidoreductase | Water + Hypotaurine + Nicotinamide adenine dinucleotide ⇌ proton + Nicotinamide adenine dinucleotide - reduced + Taurine | cytosol | - | WP_001748879.1 | -

Genes: WP_001748735.1, WP_001278580.1, G209_RS40970, G209_RS47740, WP_001072436.1, G209_RS38015, WP_000130175.1, WP_001748879.1

Subsystem: Taurine and hypotaurine metabolism